One subsystem of AGORA2 Klebsiella pneumoniae UHKPC27, a genome-scale metabolic model of Klebsiella pneumoniae UHKPC27, version 2.01: 10 reactions and 16 genes.
Reactions are grouped by the subsystem they have in other AGORA2 strains.

reaction | equation | compartment | EC | gene rule | PMID
alpha-L-fucoside fucohydrolase | alpha-L-Fucoside + Water <-> L-fucose + alcohol | cytoplasm | - | WP_002888696.1 | -
CMP-N-acetylneuraminate:alpha-N-acetylneuraminyl-2,3-beta-D-galactoside alpha-2,8-N-acetylneuraminyltransferase | CMP-N-acetyl-beta-neuraminate(2-) + alpha-N-acetylneuraminosyl-(2->3)-beta-D-galactosyl-(1->4)-beta-D-glucosylceramide(1-) <-> CMP + GD3 + proton | cytoplasm | - | HK58_RS25995 or WP_004144656.1 | -
CMP-N-acetylneuraminate:alpha-N-acetylneuraminyl-2,3-beta-D-galactoside alpha-2,8-N-acetylneuraminyltransferase | alpha-N-Acetylneuraminyl-2,3-beta-D-galactosyl-R + CMP-N-acetyl-beta-neuraminate(2-) <-> alpha-N-Acetylneuraminyl-2,8-alpha-N-acetylneuraminyl-2,3-beta-D- galactosyl-R + CMP + proton | cytoplasm | - | HK58_RS25995 or WP_004144656.1 | -
Acylneuraminyl hydrolase | N-acetylneuraminate + GT1b <-> GQ1 + Water | cytoplasm | - | WP_004151964.1 or WP_002912825.1 or HK58_RS00280 or HK58_RS02765 or HK58_RS16750 | -
Acylneuraminyl hydrolase | N-acetylneuraminate + D-galactosyl-N-acylsphingosine + proton <-> N-Acetylneuraminyl-Galactosylceramide + Water | cytoplasm | - | WP_004151964.1 or WP_002912825.1 or HK58_RS02765 or HK58_RS00280 or HK58_RS16750 | -
beta-D-mannoside mannohydrolase | beta-D-Mannoside + Water <-> D-Mannose + ROH | cytoplasm | - | HK58_RS05090 | -
D-Glucoside glucohydrolase | D-Glucoside + Water <-> D-glucose + ROH | cytoplasm | 3.2.1.20, 3.2.1.22 | HK58_RS05090 | -
beta-L-galactose-1-phosphate phosphohydrolase | D-galactopyranose 1-phosphate + Water <-> L-Galactose + hydrogenphosphate | cytoplasm | - | WP_002911505.1 | -
D-Galactosyl-N-acetyl-D-galactosaminyl-(N-acetylneuraminyl)-D- galactosyl-D-glucosylceramide galactohydrolase | ganglioside GM1 + Water <-> N-Acetyl-D-galactosaminyl-1,4-beta-N-acetylneuraminyl-2,3-alpha-D- galactosyl-1,4-beta-D-glucosylceramide + D-Galactose | cytoplasm | - | HK58_RS02495 or WP_002892001.1 or HK58_RS11980 or HK58_RS26285 | -
UDP-alpha-D-galactose:D-galactosyl-(1->4)-beta-D-glucosyl-R 3-beta-galactosyltransferase | D-Galactosyl-1,4-beta-D-glucosyl-R + UDP-D-galactose(2-) <-> D-Galactosyl-1,3-beta-D-galactosyl-1,4-beta-D-glucosyl-R + proton + UDP | cytoplasm | - | WP_002889374.1 or HK58_RS09505 | -

Subsystem: N-glycan degradation